Thiamine metabolism - Sphingomonas sp. M1-B02
KEGG pathway spmb00730
Organism: Sphingomonas sp. M1-B02 (Prokaryotes > Bacteria > Alphaproteobacteria > Sphingomonas)
Projected from a reference pathway through KEGG orthologs, so not all of it need apply to this organism.
Only part of this genome's gene assignments is listed here.
Class: Metabolism > Metabolism of cofactors and vitamins

Thiamine biosynthesis, archaea, AIR (+ NAD+) => TMP/TPP (module M00896, partly present)
1. Glycine + NAD+ => ADP-5-ethyl-4-methylthiazole-2-carboxylate. Reaction R12026.
2. ADP-5-ethyl-4-methylthiazole-2-carboxylate => 2-(2-Carboxy-4-methylthiazol-5-yl)ethyl phosphate. Reaction R10711.
3. New starting compound: Aminoimidazole ribotide => 4-Amino-2-methyl-5-(phosphooxymethyl)pyrimidine. Aminoimidazole ribotide + S-Adenosyl-L-methionine <=> 4-Amino-2-methyl-5-(phosphooxymethyl)pyrimidine + 5'-Deoxyadenosine + L-Methionine + Formate + CO (R03472, EC 4.1.99.17). Catalysed by phosphomethylpyrimidine synthase: thiC (OKW87_13495).
4. 4-Amino-2-methyl-5-(phosphooxymethyl)pyrimidine => 4-Amino-5-hydroxymethyl-2-methylpyrimidine diphosphate. ATP + 4-Amino-2-methyl-5-(phosphooxymethyl)pyrimidine <=> ADP + 4-Amino-5-hydroxymethyl-2-methylpyrimidine diphosphate (R04509, EC 2.7.4.7). Catalysed by hydroxymethylpyrimidine/phosphomethylpyrimidine kinase: thiD (OKW87_10645).
5. 4-Amino-5-hydroxymethyl-2-methylpyrimidine diphosphate + 2-(2-Carboxy-4-methylthiazol-5-yl)ethyl phosphate => Thiamin monophosphate. Reaction R10712.
6. Thiamin monophosphate => Thiamin diphosphate. ATP + Thiamin monophosphate <=> ADP + Thiamin diphosphate (R00617, EC 2.7.4.16). Catalysed by thiamine-monophosphate kinase: thiL (OKW87_09405).

Further reactions
  Thiamin monophosphate => Thiamine. Thiamin monophosphate + H2O <=> Thiamine + Orthophosphate (R02135, EC 3.1.3.100). Catalysed by ribosome biogenesis GTPase / thiamine phosphate phosphatase: rsgA (OKW87_09175).
  4-Amino-5-hydroxymethyl-2-methylpyrimidine => 4-Amino-2-methyl-5-(phosphooxymethyl)pyrimidine. ATP + 4-Amino-5-hydroxymethyl-2-methylpyrimidine <=> ADP + 4-Amino-2-methyl-5-(phosphooxymethyl)pyrimidine (R03471, EC 2.7.1.49). Catalysed by hydroxymethylpyrimidine/phosphomethylpyrimidine kinase: thiD.
  Thiamin diphosphate => Thiamin monophosphate. Thiamin diphosphate + H2O <=> Thiamin monophosphate + Orthophosphate (R00615, EC 3.6.1.-). Catalysed by ribosome biogenesis GTPase / thiamine phosphate phosphatase: rsgA.
  D-Glyceraldehyde 3-phosphate + Pyruvate => 1-Deoxy-D-xylulose 5-phosphate. Pyruvate + D-Glyceraldehyde 3-phosphate <=> 1-Deoxy-D-xylulose 5-phosphate + CO2 (R05636, EC 2.2.1.7). Catalysed by 1-deoxy-D-xylulose-5-phosphate synthase: dxs (OKW87_06675).
